One subsystem of Gut microbiome atlas model msp_0668, a genome-scale metabolic model of Coprococcus sp. CAG:782 (metagenomic species pangenome msp_0668): 3 reactions.
The model file names no subsystems; reactions are grouped by the subsystem or pathway that their identifiers have in BiGG, VMH, KEGG or MetaCyc, so a group may be only a fragment of its pathway.

1. Acetyl-CoA:orthophosphate acetyltransferase, EC 2.3.1.8
   Phosphate + Acetyl-CoA + H+ ⇌ CoA + Acetylphosphate  (cytosol)

2. ATP:acetate phosphotransferase, EC 2.7.2.1, 2.7.2.15
   ADP + Acetylphosphate → ATP + Acetate + H+  (cytosol)

3. rxn01758
   H2O + NAD + 3-Sulfinoalanine → NADH + H+ + L-Cysteate  (cytosol)

Subsystem: Taurine and hypotaurine metabolism